One subsystem of 376_genome (pavan-kumar-s/community_modelling), a genome-scale metabolic model of an organism or community that the file does not name: 33 reactions and 1 gene.

- ATP + CoA + Butyrate -> H+ + AMP + PPi + Butyryl-CoA in the cytosol. Butanoate:CoA ligase (AMP-forming) (EC 6.2.1.3), encoded by NODE_8_175658_177307.
- ATP + CoA + Palmitate -> H+ + AMP + PPi + Palmitoyl-CoA in the cytosol. Palmitate:CoA ligase (AMP-forming) (EC 6.2.1.3), encoded by NODE_8_175658_177307.
- ATP + CoA + fa1 -> AMP + PPi + fa1coa in the cytosol. FACOAL140(ISO) (EC 6.2.1.3), encoded by NODE_8_175658_177307.
- ATP + CoA + fa4 -> AMP + PPi + fa4coa in the cytosol. FACOAL150(anteiso) (EC 6.2.1.3), encoded by NODE_8_175658_177307.
- ATP + CoA + fa3 -> AMP + PPi + fa3coa in the cytosol. FACOAL150(ISO) (EC 6.2.1.3), encoded by NODE_8_175658_177307.
- ATP + CoA + fa6 -> AMP + PPi + fa6coa in the cytosol. FACOAL160(ISO) (EC 6.2.1.3), encoded by NODE_8_175658_177307.
- ATP + CoA + fa12 -> AMP + PPi + fa12coa in the cytosol. FACOAL170(anteiso) (EC 6.2.1.3), encoded by NODE_8_175658_177307.
- ATP + CoA + fa11 -> AMP + PPi + fa11coa in the cytosol. FACOAL170(ISO) (EC 6.2.1.3), encoded by NODE_8_175658_177307.
- ATP + CoA + Myristic acid -> H+ + AMP + PPi + Myristoyl-CoA in the cytosol. acyl-coenzyme A ligase (EC 6.2.1.3), encoded by NODE_8_175658_177307.
- ATP [cytosol] + CoA [cytosol] + H+ [extracellular space] + Decanoate [extracellular space] -> 2 H+ [cytosol] + AMP [cytosol] + PPi [cytosol] + Decanoyl-CoA [cytosol]. fatty-acid-CoA ligase (decanoate transport via vectoral Co-A coupling) (EC 6.2.1.3), encoded by NODE_8_175658_177307.
- ATP [cytosol] + CoA [cytosol] + H+ [extracellular space] + ddca [extracellular space] -> 2 H+ [cytosol] + AMP [cytosol] + PPi [cytosol] + Lauroyl-CoA [cytosol]. fatty-acid-CoA ligase (dodecanoate transport via vectoral Co-A coupling) (EC 6.2.1.3), encoded by NODE_8_175658_177307.
- ATP [cytosol] + CoA [cytosol] + H+ [extracellular space] + Myristic acid [extracellular space] -> 2 H+ [cytosol] + AMP [cytosol] + PPi [cytosol] + Myristoyl-CoA [cytosol]. fatty-acid-CoA ligase (tetradecanoate transport via vectoral Co-A coupling) (EC 6.2.1.3), encoded by NODE_8_175658_177307.
- ATP [cytosol] + CoA [cytosol] + H+ [extracellular space] + tetradecenoate [extracellular space] -> H+ [cytosol] + AMP [cytosol] + PPi [cytosol] + Tetradecenoyl-CoA [cytosol]. fatty-acid-CoA ligase (tetradecenoate transport via vectoral Co-A coupling) (EC 6.2.1.3), encoded by NODE_8_175658_177307.
- ATP [cytosol] + CoA [cytosol] + H+ [extracellular space] + Palmitate [extracellular space] -> 2 H+ [cytosol] + AMP [cytosol] + PPi [cytosol] + Palmitoyl-CoA [cytosol]. fatty-acid-CoA ligase (hexadecanoate transport via vectoral Co-A coupling) (EC 6.2.1.3), encoded by NODE_8_175658_177307.
- ATP [cytosol] + CoA [cytosol] + H+ [extracellular space] + hexadecenoate [extracellular space] -> H+ [cytosol] + AMP [cytosol] + PPi [cytosol] + Hexadecenoyl-CoA [cytosol]. fatty-acid-CoA ligase (hexadecenoate transport via vectoral Co-A coupling) (EC 6.2.1.3), encoded by NODE_8_175658_177307.
- ATP [cytosol] + CoA [cytosol] + H+ [extracellular space] + ocdca [extracellular space] -> 2 H+ [cytosol] + AMP [cytosol] + PPi [cytosol] + strcoa [cytosol]. fatty-acid-CoA ligase (octadecanoate transport via vectoral Co-A coupling) (EC 6.2.1.3), encoded by NODE_8_175658_177307.
- ATP [cytosol] + CoA [cytosol] + H+ [extracellular space] + octadecenoate [extracellular space] -> H+ [cytosol] + AMP [cytosol] + PPi [cytosol] + Octadecenoyl-CoA [cytosol]. fatty-acid-CoA ligase (octadecenoate transport via vectoral Co-A coupling) (EC 6.2.1.3), encoded by NODE_8_175658_177307.
- ATP [cytosol] + CoA [cytosol] + H+ [extracellular space] + Hexanoate [extracellular space] -> 2 H+ [cytosol] + AMP [cytosol] + PPi [cytosol] + Hexanoyl-CoA [cytosol]. fatty-acid-CoA ligase (hexanoate transport via vectoral Co-A coupling) (EC 6.2.1.3), encoded by NODE_8_175658_177307.
- ATP [cytosol] + CoA [cytosol] + H+ [extracellular space] + octanoate [extracellular space] -> 2 H+ [cytosol] + AMP [cytosol] + PPi [cytosol] + Octanoyl-CoA [cytosol]. fatty-acid-CoA ligase (octanoate transport via vectoral Co-A coupling) (EC 6.2.1.3), encoded by NODE_8_175658_177307.
- ATP + CoA + octanoate -> H+ + AMP + PPi + Octanoyl-CoA in the cytosol. octanoyl-CoA ligase (EC 6.2.1.3), encoded by NODE_8_175658_177307.
- ATP + CoA + octadecynoate -> AMP + PPi + Octadecynoyl-CoA in the cytosol. fatty-acid--CoA ligase (octadecynoate) (EC 6.2.1.3), encoded by NODE_8_175658_177307.
- ATP + CoA + ocdca -> H+ + AMP + PPi + strcoa in the cytosol. acyl-coenzyme A ligase (EC 6.2.1.3), encoded by NODE_8_175658_177307.
- ATP + CoA + ddca -> H+ + AMP + PPi + Lauroyl-CoA in the cytosol. acyl-coenzyme A ligase (EC 6.2.1.3), encoded by NODE_8_175658_177307.
- ATP + CoA + Decanoate -> H+ + AMP + PPi + Decanoyl-CoA in the cytosol. fatty-acid--CoA ligase (decanoate), peroxisomal (EC 6.2.1.3), encoded by NODE_8_175658_177307.
- ATP + CoA + Fatty acid (Iso-C16:1) <-> H+ + AMP + PPi + Iso-C16:1 CoA in the cytosol. fatty-acid--CoA ligase (Iso-C16:1) (EC 6.2.1.3), encoded by NODE_8_175658_177307.
- ATP + CoA + Fatty acid (Anteiso-C17:1) <-> H+ + AMP + PPi + Anteiso-C17:1 CoA in the cytosol. fatty-acid--CoA ligase (anteiso-C17:1) (EC 6.2.1.3), encoded by NODE_8_175658_177307.
- ATP + CoA + Fatty acid (Iso-C17:1) <-> H+ + AMP + PPi + Iso-C17:1 CoA in the cytosol. fatty-acid--CoA ligase (Iso-C17:1) (EC 6.2.1.3), encoded by NODE_8_175658_177307.
- ATP + CoA + fa1 -> AMP + PPi + Iso-C14:0 CoA in the cytosol. fatty-acid--CoA ligase (Iso-C14:0) (EC 6.2.1.3), encoded by NODE_8_175658_177307.
- ATP + CoA + fa4 -> AMP + PPi + Anteiso-C15:0 CoA in the cytosol. fatty-acid--CoA ligase (anteiso-C15:0) (EC 6.2.1.3), encoded by NODE_8_175658_177307.
- ATP + CoA + fa3 -> AMP + PPi + Iso-C15:0 CoA in the cytosol. fatty-acid--CoA ligase (Iso-C15:0) (EC 6.2.1.3), encoded by NODE_8_175658_177307.
- ATP + CoA + fa6 -> AMP + PPi + Iso-C16:0 CoA in the cytosol. fatty-acid--CoA ligase (Iso-C16:0) (EC 6.2.1.3), encoded by NODE_8_175658_177307.
- ATP + CoA + fa11 -> AMP + PPi + Iso-C17:0 CoA in the cytosol. fatty-acid--CoA ligase (Iso-C17:0) (EC 6.2.1.3), encoded by NODE_8_175658_177307.
- ATP + CoA + Oleate -> H+ + AMP + PPi + cis-octadec-9-enoyl-coa in the cytosol. acyl coa transferase (c18:1(c9)) (EC 6.2.1.3), encoded by NODE_8_175658_177307.

Subsystem: long-chain fatty acid activation